AGORA2 Staphylococcus aureus M0404: Vitamin B12 metabolism
Organism: Staphylococcus aureus M0404
11 reactions and 3 genes.

1. Cobinamide adenyltransferase, EC 2.5.1.17
   ATP + Cobinamide + H+ <=> Adenosyl cobinamide + triphosphate(5-)  (cytosol)

2. Adenosyl cobinamide kinase, EC 2.7.1.156
   Adenosyl cobinamide + ATP => Adenosyl cobinamide phosphate + ADP + H+  (cytosol)

3. Adenosyl cobinamide phosphate guanyltransferase, EC 2.7.1.156
   Adenosyl cobinamide phosphate + GTP + H+ => Adenosine-GDP-cobinamide + Diphosphate  (cytosol)

4. Adenosylcobalamin 5-phosphate synthase, EC 3.1.3.73
   Adenosine-GDP-cobinamide + N1-(alpha-D-ribosyl)-5,6-dimethylbenzimidazole => Adenosylcobalamin + GMP + H+  (cytosol)

5. cob(I)alamin adenosyltransferase, EC 2.5.1.17
   ATP + Cob(I)alamin + H+ <=> Adenosylcobalamin + triphosphate(5-)  (cytosol)

6. Oxygen Independent coproporphyrinogen-III oxidase, EC 1.3.99.22
   2 S-Adenosyl-L-methionine + Coproporphyrinogen III => 2 CO2 + 2 5-Deoxyadenosine + 2 L-methionine + Protoporphyrinogen IX  (cytosol)

7. alpha-ribazole 5-phosphate phosphatase, EC 3.1.3.-
   N1-(5-Phospho-alpha-D-ribosyl)-5,6-dimethylbenzimidazole + H2O => phosphate + N1-(alpha-D-ribosyl)-5,6-dimethylbenzimidazole  (cytosol)

8. S adenosyl L methionine uroporphyrinogen III C methyltransferase
   S-Adenosyl-L-methionine + Uroporphyrinogen III <=> S-Adenosyl-L-homocysteine + H+ + Precorrin 1  (cytosol)
   Genes: B962_RS14835

9. S adenosyl L methionine precorrin 1 C methyltransferase
   S-Adenosyl-L-methionine + Precorrin 1 <=> S-Adenosyl-L-homocysteine + dihydrosirohydrochlorin  (cytosol)
   Genes: B962_RS14835

10. sirohydrochlorin dehydrogenase (NAD), EC 1.3.1.76, 2.1.1.107
   dihydrosirohydrochlorin + NAD+ => H+ + NADH + sirohydrochlorin  (cytosol)
   Genes: 1224929.3.2115_2.peg or 1224929.3.2329_1.peg

11. sirohydrochlorin ferrochelatase, EC 2.1.1.107, 1.3.1.76, 4.99.1.4
   Fe2+ + sirohydrochlorin => 3 H+ + Siroheme  (cytosol)